Alanine, aspartate and glutamate metabolism in Dyadobacter psychrophilus
Subsystem of 651661.0 (lanl/friendlyNets), a genome-scale metabolic model of Dyadobacter psychrophilus. It holds 17 reactions and 27 genes.
The model file names no subsystems; reactions are grouped by the subsystem or pathway that their identifiers have in BiGG, VMH, KEGG or MetaCyc, so a group may be only a fragment of its pathway.

reaction | equation | compartment | EC | gene rule | PMID
Succinate-semialdehyde:NAD+ oxidoreductase | 4-Oxobutanoate + H2O + NAD => NADH + Succinate + 2 H+ | cytosol | 1.2.1.16, 1.2.1.24 | SKC20124.1 | -
Carbon-dioxide:ammonia ligase (ADP-forming,carbamate-phosphorylating) | H2O + 2 ATP + CO2 + NH3 => 2 ADP + Phosphate + 3 H+ + Carbamoylphosphate | cytosol | 6.3.4.16, 6.3.4.16- | SKB83208.1 | -
L-Alanine:NAD+ oxidoreductase (deaminating) | H2O + NAD + L-Alanine <=> NADH + NH3 + Pyruvate + H+ | cytosol | 1.4.1.1 | SKB55269.1 or SKB72788.1 | -
L-Alanine:2-oxoglutarate aminotransferase | 2-Oxoglutarate + L-Alanine <=> Pyruvate + L-Glutamate | cytosol | 2.6.1.2 | SKB94530.1 | -
L-glutamine:D-fructose-6-phosphate isomerase (deaminating) | L-Glutamine + D-fructose-6-phosphate <=> D-Glucosamine phosphate + L-Glutamate | cytosol | 2.6.1.16 | SKB60398.1 | -
L-Glutamate:NAD+ oxidoreductase (deaminating) | H2O + NAD + L-Glutamate <=> NADH + NH3 + 2-Oxoglutarate + H+ | cytosol | 1.4.1.2, 1.4.1.3, 1.4.1.4 | SKC08764.1 | -
L-Glutamate:NADP+ oxidoreductase (deaminating) | H2O + NADP + L-Glutamate <=> NADPH + NH3 + 2-Oxoglutarate + H+ | cytosol | 1.4.1.3, 1.4.1.4 | SKC08764.1 or SKC03776.1 or SKB46566.1 or SKB98821.1 or SKB46556.1 | -
L-Aspartate:2-oxoglutarate aminotransferase | 2-Oxoglutarate + L-Aspartate <=> L-Glutamate + Oxaloacetate | cytosol | 2.6.1.1 | SKB98868.1 or SKB95559.1 or SKC11299.1 or SKC17796.1 or SKB98868.1 | -
L-Glutamate:ammonia ligase (ADP-forming) | ATP + NH3 + L-Glutamate => ADP + Phosphate + L-Glutamine + H+ | cytosol | 6.3.1.2 | SKB58652.1 or SKC06815.1 or SKC06836.1 | -
L-aspartate:L-glutamine amido-ligase (AMP-forming) | L-Glutamine + H2O + ATP + L-Aspartate => L-Asparagine + PPi + AMP + L-Glutamate + 2 H+ | cytosol | 6.3.5.4 | SKB60639.1 | -
L-Glutamate:NADP+ oxidoreductase (transaminating) | NADP + 2 L-Glutamate <=> NADPH + 2-Oxoglutarate + L-Glutamine + H+ | cytosol | 1.4.1.13 | SKB46566.1 and (SKB98821.1 or SKB46556.1) | -
L-Glutamine amidohydrolase | H2O + L-Glutamine => NH3 + L-Glutamate | cytosol | 3.5.1.2, 3.5.1.38, 6.3.5.4 | SKC13044.1 or SKB95548.1 or SKB44956.1 | -
(S)-1-pyrroline-5-carboxylate:NADP+ oxidoreductase | 2 H2O + NADP + 1-Pyrroline-5-carboxylate <=> NADPH + L-Glutamate + H+ | cytosol | 1.5.1.12 | SKC19229.1 | -
L-Asparagine amidohydrolase | H2O + L-Asparagine => NH3 + L-Aspartate | cytosol | 3.5.1.1, 3.5.1.38 | SKB46626.1 | -
L-Aspartic acid:oxygen oxidoreductase (deaminating) | O2 + H2O + L-Aspartate => NH3 + H2O2 + Oxaloacetate | cytosol | 1.4.3.16, 1.4.3.2 | SKB57934.1 | -
L-Citrulline:L-aspartate ligase (AMP-forming) | ATP + L-Aspartate + Citrulline => PPi + AMP + 2 H+ + L-Argininosuccinate | cytosol | 6.3.4.5 | SKC12814.1 | -
2-(Nomega-L-arginino)succinate arginine-lyase (fumarate-forming) | L-Argininosuccinate <=> L-Arginine + Fumarate | cytosol | 4.3.2.1 | SKC15003.1 | -